Two-component system - Brucella pinnipedialis 6/566
KEGG pathway bpv02020
Organism: Brucella pinnipedialis 6/566 (Prokaryotes > Bacteria > Alphaproteobacteria > Brucella)
Derived from the reference map by orthology, which does not show that the pathway is active here.
Class: Environmental Information Processing > Signal transduction

Interactions and regulation (reference wiring, genes placed by orthology):
- Key: -> activation, -| inhibition, => induced expression, =| repressed expression, --- binding, -+- dissociation, ..> indirect effect, -/- lost interaction, ... state change.
- Orthophosphate is linked to DK65_1043 [phoR] (relation type not given)
- DK65_1043 [phoR] -> phoB (phosphorylation)
- phoB => phoA
- DK65_1005 [narL] => DK65_2178 [narG]; narH; narJ; narI
- Potassium cation is linked to DK65_1966 [envZ] (relation type not given)
- DK65_1966 [envZ] -> DK65_1967 [ompR] (phosphorylation)
- glnD -> glnB
- glnB -> DK65_255 [glnL]
- DK65_255 [glnL] -> ntrC (phosphorylation)
- ntrC => glnA/DK65_2876 [glnA]/DK65_2906 [glnA]
- Nitrogen is linked to DK65_255 [glnL] and DK65_257 [ntrY] (relation type not given)
- DK65_257 [ntrY] -> DK65_258 [ntrX] (phosphorylation)
- DK65_1444 [chvG] -> DK65_1445 [chvI] (phosphorylation)
- DK65_780 [divJ] -> pleD; divK (phosphorylation)
- divK -> DK65_740 [pleC]
- divK -| DK65_338 [cckA] (indirect effect)
- DK65_338 [cckA] -> DK65_1900 [chpT] (phosphorylation)
- DK65_1900 [chpT] -| DK65_2412 [cpdR] (phosphorylation)
- DK65_1900 [chpT] -> ctrA (phosphorylation)
- DK65_740 [pleC] -> pleD (phosphorylation)
- pleD is linked to 3',5'-Cyclic diGMP (relation type not given)
- regB -> regA (phosphorylation)
- regA => cycA/DK65_1320 [CYC]; petA; DK65_1947 [CYTB]; DK65_1948 [CYC1]; ccoN; ccoO; DK65_986 [ccoQ]; ccoP; DK65_3116 [cydA]; cydB; DK65_3114 [cydX]

Genes:
- DK65_1043: his Kinase A domain protein [K07636; EC 2.7.13.3]
- phoB (DK65_1398): phosphate regulon transcriptional regulatory protein PhoB [K07657]
- phoA (DK65_178): alkaline phosphatase [K01077; EC 3.1.3.1]
- DK65_1403: PBP superfamily domain protein [K02040]
- DK65_1966: HAMP domain protein [K07638; EC 2.7.13.3]
- DK65_1967: hypothetical protein [K07659]
- DK65_2083: peptidase Do family protein [K04771; EC 3.4.21.107]
- DK65_745: peptidase Do family protein [K04771; EC 3.4.21.107]
- DK65_2828: efflux transporter, RND family, MFP subunit [K07799]
- DK65_2829: MMPL family protein [K07788]
- fliC (DK65_2511): flagellin [K02406]
- motA (DK65_2339): flagellar motor stator protein MotA [K02556]
- DK65_579: cytochrome oxidase assembly family protein [K02259; EC 1.17.99.9]
- dnaA (DK65_1356): chromosomal replication initiator protein DnaA [K02313]
- DK65_3045: hypothetical protein [K14205; EC 2.3.2.3]
- DK65_1444: HAMP domain protein [K14980; EC 2.7.13.3]
- DK65_1445: response regulator [K14981]
- DK65_2304: hpcH/HpaI aldolase/citrate lyase family protein [K01644; EC 4.1.3.34]
- DK65_2769: hpcH/HpaI aldolase/citrate lyase family protein [K01644; EC 4.1.3.34]
- DK65_1005: bacterial regulatory s, luxR family protein [K07684]
- DK65_2178: nitrate reductase, alpha subunit [K00370; EC 1.7.5.1, 1.7.99.-]
- narH (DK65_2179): nitrate reductase, beta subunit [K00371; EC 1.7.5.1, 1.7.99.-]
- narI (DK65_2181): respiratory nitrate reductase, gamma subunit [K00374; EC 1.7.5.1, 1.7.99.-]
- narJ (DK65_2180): nitrate reductase molybdenum cofactor assembly chaperone [K00373]
- glnD (DK65_1223): protein-P-II uridylyltransferase [K00990; EC 2.7.7.59]
- glnB (DK65_371): nitrogen regulatory protein P-II [K04751]
- DK65_255: his Kinase A domain protein [K07708; EC 2.7.13.3]
- ntrC (DK65_256): nitrogen regulation protein NR [K07712]
- DK65_2876: glutamine synthetase, catalytic domain protein [K01915; EC 6.3.1.2]
- DK65_2906: glutamine synthetase, catalytic domain protein [K01915; EC 6.3.1.2]
- glnA (DK65_372): glutamine synthetase, type I [K01915; EC 6.3.1.2]
- DK65_257: sensory box protein [K13598; EC 2.7.13.3]
- DK65_258: bacterial regulatory, Fis family protein [K13599]
- phbA (DK65_1738): acetyl-CoA acetyltransferase [K00626; EC 2.3.1.9]
- DK65_2848: acetyl-CoA C-acetyltransferase family protein [K00626; EC 2.3.1.9]
- DK65_3171: acetyl-CoA C-acetyltransferase family protein [K00626; EC 2.3.1.9]
- rpoN (DK65_1209): RNA polymerase sigma-54 factor [K03092]
- DK65_740: sensory box protein [K07716; EC 2.7.13.3]
- pleD (DK65_3020): response regulator [K02488; EC 2.7.7.65]
- DK65_780: his Kinase A domain protein [K11357; EC 2.7.13.3]
- divK (DK65_3019): response regulator [K11443]
- DK65_338: sensory box protein [K13587; EC 2.7.13.3]
- DK65_1900: hypothetical protein [K13588]
- ctrA (DK65_1899): response regulator [K13584]
- DK65_2412: response regulator [K13589]
- smoM (DK65_1002): TRAP-T family sorbitol/mannitol transporter, periplasmic binding protein, SmoM [K11688]
- DK65_1004: tripartite ATP-independent periplasmic transporter, DctQ component family protein [K11689]
- DK65_1003: TRAP transporter, DctM subunit [K11690]
- glsA (DK65_2145): glutaminase A [K01425; EC 3.5.1.2]
- regB (DK65_1233): sensor histidine kinase regB [K15011; EC 2.7.13.3]
- regA (DK65_1230): photosynthetic apparatus regulatory protein regA [K15012]
- petA (DK65_1946): ubiquinol-cytochrome c reductase, iron-sulfur subunit [K00411; EC 7.1.1.8]
- DK65_1947: hypothetical protein [K00412]
- DK65_1948: cytochrome C1 family protein [K00413]
- DK65_1320: cytochrome c family protein [K08738]
- cycA (DK65_2299): D-serine/D-alanine/glycine transporter [K08738]
- ccoN (DK65_984): cytochrome c oxidase, cbb3-type, subunit I [K00404; EC 7.1.1.9]
- ccoO (DK65_985): cytochrome c oxidase, cbb3-type, subunit II [K00405]
- DK65_986: cbb3-type cytochrome oxidase component FixQ family protein [K00407]
- ccoP (DK65_987): cytochrome c oxidase, cbb3-type, subunit III [K00406]
- DK65_3116: bacterial Cytochrome Ubiquinol Oxidase family protein [K00425; EC 7.1.1.7]
- cydB (DK65_3115): cytochrome d ubiquinol oxidase, subunit II [K00426; EC 7.1.1.7]
- DK65_3114: cyd operon protein YbgT [K00424; EC 7.1.1.7]
- bepC (DK65_428): outer membrane efflux protein BepC [K12340]
- DK65_3201: polysaccharide biosynthesis/export family protein [K01991]
- DK65_584: polysaccharide biosynthesis/export family protein [K01991]
- DK65_1278: low molecular weight phosphotyrosine phosphatase family protein [K25307; EC 3.1.3.48]
